A KEGG organism pathway
Organism: Pontibacillus chungwhensis (Prokaryotes > Bacteria > Bacilli > Pontibacillus) (part 1 of 2)
Derived from the reference map by orthology, which does not show that the pathway is active here.

Reaction sequence 1:
Step 1: Pyruvate <=> (S)-2-Acetolactate. (S)-2-Acetolactate + CO2 <=> 2 Pyruvate (R00226, EC 2.2.1.6). Catalysed by acetolactate synthase I/II/III large subunit: ilvB (QNI29_07950), QNI29_10845, QNI29_13570; acetolactate synthase I/III small subunit: ilvN (QNI29_07945).
Step 2: (S)-2-Acetolactate <=> 3-Hydroxy-3-methyl-2-oxobutanoic acid (R05071, EC 1.1.1.86). Catalysed by ketol-acid reductoisomerase: ilvC (QNI29_07940).
Step 3: 3-Hydroxy-3-methyl-2-oxobutanoic acid <=> (R)-2,3-Dihydroxy-3-methylbutanoate. (R)-2,3-Dihydroxy-3-methylbutanoate + NADP+ <=> 3-Hydroxy-3-methyl-2-oxobutanoic acid + NADPH + H+ (R04440, EC 1.1.1.86). Catalysed by ketol-acid reductoisomerase: ilvC.
  Alternative to steps 2-3: (S)-2-Acetolactate => (R)-2,3-Dihydroxy-3-methylbutanoate. (R)-2,3-Dihydroxy-3-methylbutanoate + NADP+ <=> (S)-2-Acetolactate + NADPH + H+ (R04439, EC 1.1.1.86). Catalysed by ketol-acid reductoisomerase: ilvC.
Step 4: (R)-2,3-Dihydroxy-3-methylbutanoate <=> 3-Methyl-2-oxobutanoic acid. (R)-2,3-Dihydroxy-3-methylbutanoate <=> 3-Methyl-2-oxobutanoic acid + H2O (R04441, EC 4.2.1.9). Catalysed by dihydroxy-acid dehydratase: ilvD (QNI29_07955).
Step 5: 3-Methyl-2-oxobutanoic acid <=> L-Valine. L-Valine + 2-Oxoglutarate <=> 3-Methyl-2-oxobutanoic acid + L-Glutamate (R01214, EC 2.6.1.42). Catalysed by branched-chain amino acid aminotransferase: ilvE (QNI29_07960).
Step 6: New starting compound: 2-Oxobutanoate <=> (S)-2-Aceto-2-hydroxybutanoate. Pyruvate + 2-Oxobutanoate <=> (S)-2-Aceto-2-hydroxybutanoate + CO2 (R08648, EC 2.2.1.6). Catalysed by acetolactate synthase I/II/III large subunit: ilvB, QNI29_10845, QNI29_13570; acetolactate synthase I/III small subunit: ilvN.
Step 7: (S)-2-Aceto-2-hydroxybutanoate <=> (R)-3-Hydroxy-3-methyl-2-oxopentanoate (R05069, EC 1.1.1.86). Catalysed by ketol-acid reductoisomerase: ilvC.
Step 8: (R)-3-Hydroxy-3-methyl-2-oxopentanoate <=> (R)-2,3-Dihydroxy-3-methylpentanoate. (R)-2,3-Dihydroxy-3-methylpentanoate + NADP+ <=> (R)-3-Hydroxy-3-methyl-2-oxopentanoate + NADPH + H+ (R05068, EC 1.1.1.86). Catalysed by ketol-acid reductoisomerase: ilvC.
Step 9: (R)-2,3-Dihydroxy-3-methylpentanoate <=> (S)-3-Methyl-2-oxopentanoic acid. (R)-2,3-Dihydroxy-3-methylpentanoate <=> (S)-3-Methyl-2-oxopentanoic acid + H2O (R05070, EC 4.2.1.9). Catalysed by dihydroxy-acid dehydratase: ilvD.
Step 10: (S)-3-Methyl-2-oxopentanoic acid <=> L-Isoleucine. L-Isoleucine + 2-Oxoglutarate <=> (S)-3-Methyl-2-oxopentanoic acid + L-Glutamate (R02199, EC 2.6.1.42). Catalysed by branched-chain amino acid aminotransferase: ilvE.

Reaction sequence 2:
Step 1: 5-Phospho-alpha-D-ribose 1-diphosphate <=> 1-(5-Phospho-D-ribosyl)-ATP. 1-(5-Phospho-D-ribosyl)-ATP + Diphosphate <=> ATP + 5-Phospho-alpha-D-ribose 1-diphosphate (R01071, EC 2.4.2.17). Catalysed by ATP phosphoribosyltransferase: hisG (QNI29_17795); ATP phosphoribosyltransferase regulatory subunit: QNI29_17800.
Step 2: 1-(5-Phospho-D-ribosyl)-ATP <=> Phosphoribosyl-AMP. 1-(5-Phospho-D-ribosyl)-ATP + H2O <=> Phosphoribosyl-AMP + Diphosphate (R04035, EC 3.6.1.31). Catalysed by phosphoribosyl-AMP cyclohydrolase / phosphoribosyl-ATP pyrophosphohydrolase: hisIE (QNI29_17765).
Step 3: Phosphoribosyl-AMP <=> 5-(5-Phospho-D-ribosylaminoformimino)-1-(5-phosphoribosyl)-imidazole-4-carboxamide. Phosphoribosyl-AMP + H2O <=> 5-(5-Phospho-D-ribosylaminoformimino)-1-(5-phosphoribosyl)-imidazole-4-carboxamide (R04037, EC 3.5.4.19). Catalysed by phosphoribosyl-AMP cyclohydrolase / phosphoribosyl-ATP pyrophosphohydrolase: hisIE.
Step 4: 5-(5-Phospho-D-ribosylaminoformimino)-1-(5-phosphoribosyl)-imidazole-4-carboxamide <=> N-(5'-Phospho-D-1'-ribulosylformimino)-5-amino-1-(5''-phospho-D-ribosyl)-4-imidazolecarboxamide (R04640, EC 5.3.1.16). Catalysed by phosphoribosylformimino-5-aminoimidazole carboxamide ribotide isomerase: hisA (QNI29_17775).
Step 5: N-(5'-Phospho-D-1'-ribulosylformimino)-5-amino-1-(5''-phospho-D-ribosyl)-4-imidazolecarboxamide <=> D-erythro-1-(Imidazol-4-yl)glycerol 3-phosphate. N-(5'-Phospho-D-1'-ribulosylformimino)-5-amino-1-(5''-phospho-D-ribosyl)-4-imidazolecarboxamide + L-Glutamine <=> D-erythro-1-(Imidazol-4-yl)glycerol 3-phosphate + 1-(5'-Phosphoribosyl)-5-amino-4-imidazolecarboxamide + L-Glutamate (R04558, EC 4.3.2.10). Catalysed by imidazole glycerol-phosphate synthase subunit HisF: hisF (QNI29_17770); imidazole glycerol-phosphate synthase subunit HisH: hisH (QNI29_17780).
Step 6: D-erythro-1-(Imidazol-4-yl)glycerol 3-phosphate <=> 3-(Imidazol-4-yl)-2-oxopropyl phosphate. D-erythro-1-(Imidazol-4-yl)glycerol 3-phosphate <=> 3-(Imidazol-4-yl)-2-oxopropyl phosphate + H2O (R03457, EC 4.2.1.19). Catalysed by imidazoleglycerol-phosphate dehydratase: hisB (QNI29_17785).
Step 7: 3-(Imidazol-4-yl)-2-oxopropyl phosphate <=> L-Histidinol phosphate. L-Histidinol phosphate + 2-Oxoglutarate <=> 3-(Imidazol-4-yl)-2-oxopropyl phosphate + L-Glutamate (R03243, EC 2.6.1.9). Catalysed by histidinol-phosphate aminotransferase: hisC (QNI29_11515).
Step 8: L-Histidinol phosphate <=> L-Histidinol. L-Histidinol phosphate + H2O <=> L-Histidinol + Orthophosphate (R03013, EC 3.1.3.15). Catalysed by histidinol-phosphatase (PHP family): hisJ (QNI29_16025).
Step 9: L-Histidinol <=> L-Histidinal. L-Histidinol + NAD+ <=> L-Histidinal + NADH + H+ (R03012, EC 1.1.1.23). Catalysed by histidinol dehydrogenase: hisD (QNI29_17790).
Step 10: L-Histidinal <=> L-Histidine. L-Histidinal + H2O + NAD+ <=> L-Histidine + NADH + H+ (R01163, EC 1.1.1.23). Catalysed by histidinol dehydrogenase: hisD.

Reaction sequence 3:
Step 1: GTP <=> 2,5-Diamino-6-(5-phospho-D-ribosylamino)pyrimidin-4(3H)-one. GTP + 4 H2O <=> Formate + 2,5-Diamino-6-(5-phospho-D-ribosylamino)pyrimidin-4(3H)-one + 2 Orthophosphate (R00425, EC 3.5.4.25). Catalysed by 3,4-dihydroxy 2-butanone 4-phosphate synthase / GTP cyclohydrolase II: QNI29_19960.
Step 2: 2,5-Diamino-6-(5-phospho-D-ribosylamino)pyrimidin-4(3H)-one <=> 5-Amino-6-(5'-phosphoribosylamino)uracil. 2,5-Diamino-6-(5-phospho-D-ribosylamino)pyrimidin-4(3H)-one + H2O <=> 5-Amino-6-(5'-phosphoribosylamino)uracil + Ammonia (R03459, EC 3.5.4.26). Catalysed by diaminohydroxyphosphoribosylaminopyrimidine deaminase / 5-amino-6-(5-phosphoribosylamino)uracil reductase: ribD (QNI29_19970).
Step 3: 5-Amino-6-(5'-phosphoribosylamino)uracil <=> 5-Amino-6-(5'-phospho-D-ribitylamino)uracil. 5-Amino-6-(5'-phospho-D-ribitylamino)uracil + NADP+ <=> 5-Amino-6-(5'-phosphoribosylamino)uracil + NADPH + H+ (R03458, EC 1.1.1.193). Catalysed by diaminohydroxyphosphoribosylaminopyrimidine deaminase / 5-amino-6-(5-phosphoribosylamino)uracil reductase: ribD.
Step 4: 5-Amino-6-(5'-phospho-D-ribitylamino)uracil <=> 5-Amino-6-(1-D-ribitylamino)uracil. 5-Amino-6-(5'-phospho-D-ribitylamino)uracil + H2O <=> 5-Amino-6-(1-D-ribitylamino)uracil + Orthophosphate (R07280, EC 3.1.3.104). Catalysed by 5-amino-6-(5-phospho-D-ribitylamino)uracil phosphatase: QNI29_04905, QNI29_20520.
Step 5: New starting compound: D-Ribulose 5-phosphate <=> L-3,4-Dihydroxybutan-2-one 4-phosphate. D-Ribulose 5-phosphate <=> L-3,4-Dihydroxybutan-2-one 4-phosphate + Formate (R07281, EC 4.1.99.12). Catalysed by 3,4-dihydroxy 2-butanone 4-phosphate synthase / GTP cyclohydrolase II: QNI29_19960.
Step 6: 5-Amino-6-(1-D-ribitylamino)uracil + L-3,4-Dihydroxybutan-2-one 4-phosphate <=> 6,7-Dimethyl-8-(D-ribityl)lumazine. 5-Amino-6-(1-D-ribitylamino)uracil + L-3,4-Dihydroxybutan-2-one 4-phosphate <=> 6,7-Dimethyl-8-(D-ribityl)lumazine + 2 H2O + Orthophosphate (R04457, EC 2.5.1.78). Catalysed by 6,7-dimethyl-8-ribityllumazine synthase: ribE (QNI29_19955).
Step 7: 6,7-Dimethyl-8-(D-ribityl)lumazine <=> Riboflavin. 2 6,7-Dimethyl-8-(D-ribityl)lumazine <=> Riboflavin + 5-Amino-6-(1-D-ribitylamino)uracil (R00066, EC 2.5.1.9). Catalysed by riboflavin synthase: ribE (QNI29_19965).
Step 8: Riboflavin <=> FMN. ATP + Riboflavin <=> ADP + FMN (R00549, EC 2.7.1.26). Catalysed by riboflavin kinase / FMN adenylyltransferase: ribF (QNI29_10200).
Step 9: FMN <=> FAD. ATP + FMN <=> Diphosphate + FAD (R00161, EC 2.7.7.2). Catalysed by riboflavin kinase / FMN adenylyltransferase: ribF.

Reaction sequence 4:
Step 1: Chorismate <=> Isochorismate (R01717, EC 5.4.4.2). Catalysed by menaquinone-specific isochorismate synthase: QNI29_16710.
Step 2: Isochorismate <=> 2-Succinyl-5-enolpyruvyl-6-hydroxy-3-cyclohexene-1-carboxylate. Isochorismate + 2-Oxoglutarate <=> 2-Succinyl-5-enolpyruvyl-6-hydroxy-3-cyclohexene-1-carboxylate + CO2 (R08165, EC 2.2.1.9). Catalysed by 2-succinyl-5-enolpyruvyl-6-hydroxy-3-cyclohexene-1-carboxylate synthase: menD (QNI29_16705).
Step 3: 2-Succinyl-5-enolpyruvyl-6-hydroxy-3-cyclohexene-1-carboxylate <=> (1R,6R)-6-Hydroxy-2-succinylcyclohexa-2,4-diene-1-carboxylate. 2-Succinyl-5-enolpyruvyl-6-hydroxy-3-cyclohexene-1-carboxylate <=> (1R,6R)-6-Hydroxy-2-succinylcyclohexa-2,4-diene-1-carboxylate + Pyruvate (R08166, EC 4.2.99.20). Catalysed by 2-succinyl-6-hydroxy-2,4-cyclohexadiene-1-carboxylate synthase: menH (QNI29_16700).
Step 4: (1R,6R)-6-Hydroxy-2-succinylcyclohexa-2,4-diene-1-carboxylate <=> 2-Succinylbenzoate. 2-Succinylbenzoate + H2O <=> (1R,6R)-6-Hydroxy-2-succinylcyclohexa-2,4-diene-1-carboxylate (R04031, EC 4.2.1.113). Catalysed by o-succinylbenzoate synthase: menC (QNI29_16685).
Step 5: 2-Succinylbenzoate <=> 2-Succinylbenzoyl-CoA. ATP + 2-Succinylbenzoate + CoA <=> AMP + Diphosphate + 2-Succinylbenzoyl-CoA (R04030, EC 6.2.1.26). Catalysed by o-succinylbenzoate---CoA ligase: QNI29_16690.
Step 6: 2-Succinylbenzoyl-CoA <=> 1,4-Dihydroxy-2-naphthoyl-CoA. 2-Succinylbenzoyl-CoA <=> 1,4-Dihydroxy-2-naphthoyl-CoA + H2O (R07263, EC 4.1.3.36). Catalysed by naphthoate synthase: menB (QNI29_16695).
Step 7: 1,4-Dihydroxy-2-naphthoyl-CoA <=> 1,4-Dihydroxy-2-naphthoate. 1,4-Dihydroxy-2-naphthoyl-CoA + H2O <=> 1,4-Dihydroxy-2-naphthoate + CoA (R07262, EC 3.1.2.28). Catalysed by 1,4-dihydroxy-2-naphthoyl-CoA hydrolase: QNI29_16740.
Step 8: 1,4-Dihydroxy-2-naphthoate + all-trans-Polyprenyl diphosphate <=> Demethylmenaquinol. all-trans-Polyprenyl diphosphate + 1,4-Dihydroxy-2-naphthoate <=> Demethylmenaquinol + Diphosphate + CO2 (R10757, EC 2.5.1.74). Catalysed by 1,4-dihydroxy-2-naphthoate polyprenyltransferase: QNI29_16715.
Step 9: Demethylmenaquinol <=> Menaquinol. Demethylmenaquinol + S-Adenosyl-L-methionine <=> Menaquinol + S-Adenosyl-L-homocysteine (R09736, EC 2.1.1.163). Catalysed by demethylmenaquinone methyltransferase / 2-methoxy-6-polyprenyl-1,4-benzoquinol methylase: QNI29_11550.

Reaction sequence 5:
Step 1: D-Glyceraldehyde 3-phosphate + Pyruvate <=> 1-Deoxy-D-xylulose 5-phosphate. Pyruvate + D-Glyceraldehyde 3-phosphate <=> 1-Deoxy-D-xylulose 5-phosphate + CO2 (R05636, EC 2.2.1.7). Catalysed by 1-deoxy-D-xylulose-5-phosphate synthase: dxs (QNI29_14135).
Step 2: 1-Deoxy-D-xylulose 5-phosphate <=> 2-C-Methyl-D-erythritol 4-phosphate. 2-C-Methyl-D-erythritol 4-phosphate + NADP+ <=> 1-Deoxy-D-xylulose 5-phosphate + NADPH + H+ (R05688, EC 1.1.1.267). Catalysed by 1-deoxy-D-xylulose-5-phosphate reductoisomerase: dxr (QNI29_10140).
Step 3: 2-C-Methyl-D-erythritol 4-phosphate <=> 4-(Cytidine 5'-diphospho)-2-C-methyl-D-erythritol. 2-C-Methyl-D-erythritol 4-phosphate + CTP <=> 4-(Cytidine 5'-diphospho)-2-C-methyl-D-erythritol + Diphosphate (R05633, EC 2.7.7.60). Catalysed by 2-C-methyl-D-erythritol 4-phosphate cytidylyltransferase / 2-C-methyl-D-erythritol 2,4-cyclodiphosphate synthase: QNI29_00610.
Step 4: 4-(Cytidine 5'-diphospho)-2-C-methyl-D-erythritol <=> 2-Phospho-4-(cytidine 5'-diphospho)-2-C-methyl-D-erythritol. 4-(Cytidine 5'-diphospho)-2-C-methyl-D-erythritol + ATP <=> 2-Phospho-4-(cytidine 5'-diphospho)-2-C-methyl-D-erythritol + ADP (R05634, EC 2.7.1.148). Catalysed by 4-diphosphocytidyl-2-C-methyl-D-erythritol kinase: ispE (QNI29_00325).
Step 5: 2-Phospho-4-(cytidine 5'-diphospho)-2-C-methyl-D-erythritol <=> 2-C-Methyl-D-erythritol 2,4-cyclodiphosphate. 2-Phospho-4-(cytidine 5'-diphospho)-2-C-methyl-D-erythritol <=> 2-C-Methyl-D-erythritol 2,4-cyclodiphosphate + CMP (R05637, EC 4.6.1.12). Catalysed by 2-C-methyl-D-erythritol 4-phosphate cytidylyltransferase / 2-C-methyl-D-erythritol 2,4-cyclodiphosphate synthase: QNI29_00610.
Step 6: 2-C-Methyl-D-erythritol 2,4-cyclodiphosphate <=> 1-Hydroxy-2-methyl-2-butenyl 4-diphosphate. 2-C-Methyl-D-erythritol 2,4-cyclodiphosphate + 2 Reduced ferredoxin <=> 1-Hydroxy-2-methyl-2-butenyl 4-diphosphate + H2O + 2 Oxidized ferredoxin (R08689, EC 1.17.7.1). Catalysed by (E)-4-hydroxy-3-methylbut-2-enyl-diphosphate synthase: ispG (QNI29_14585). Alternatively: 1-Hydroxy-2-methyl-2-butenyl 4-diphosphate + H2O + Oxidized flavodoxin <=> 2-C-Methyl-D-erythritol 2,4-cyclodiphosphate + Reduced flavodoxin (R10859, EC 1.17.7.3). Catalysed by (E)-4-hydroxy-3-methylbut-2-enyl-diphosphate synthase: ispG.
Step 7: 1-Hydroxy-2-methyl-2-butenyl 4-diphosphate <=> Isopentenyl diphosphate. 1-Hydroxy-2-methyl-2-butenyl 4-diphosphate + 2 Reduced ferredoxin + 2 H+ <=> Isopentenyl diphosphate + 2 Oxidized ferredoxin + H2O (R05884, EC 1.17.7.4). Catalysed by 4-hydroxy-3-methylbut-2-en-1-yl diphosphate reductase: QNI29_14615.
Step 8: Isopentenyl diphosphate <=> Dimethylallyl diphosphate (R01123, EC 5.3.3.2). Catalysed by isopentenyl-diphosphate Delta-isomerase: fni (QNI29_11620).

Reaction sequence 6:
Step 1: L-Aspartate <=> 4-Phospho-L-aspartate. ATP + L-Aspartate <=> ADP + 4-Phospho-L-aspartate (R00480, EC 2.7.2.4). Catalysed by aspartate kinase: dapG (QNI29_10245), QNI29_14100.
Step 2: 4-Phospho-L-aspartate <=> L-Aspartate 4-semialdehyde. L-Aspartate 4-semialdehyde + Orthophosphate + NADP+ <=> 4-Phospho-L-aspartate + NADPH + H+ (R02291, EC 1.2.1.11). Catalysed by aspartate-semialdehyde dehydrogenase: asd (QNI29_10240).
Step 3: L-Aspartate 4-semialdehyde <=> (2S,4S)-4-Hydroxy-2,3,4,5-tetrahydrodipicolinate. L-Aspartate 4-semialdehyde + Pyruvate <=> (2S,4S)-4-Hydroxy-2,3,4,5-tetrahydrodipicolinate + H2O (R10147, EC 4.3.3.7). Catalysed by 4-hydroxy-tetrahydrodipicolinate synthase: hpaI (QNI29_07230), dapA (QNI29_10250).
Step 4: (2S,4S)-4-Hydroxy-2,3,4,5-tetrahydrodipicolinate <=> 2,3,4,5-Tetrahydrodipicolinate. 2,3,4,5-Tetrahydrodipicolinate + NAD+ + H2O <=> (2S,4S)-4-Hydroxy-2,3,4,5-tetrahydrodipicolinate + NADH + H+ (R04198, EC 1.17.1.8). Catalysed by 4-hydroxy-tetrahydrodipicolinate reductase: dapB (QNI29_11440). Alternatively: 2,3,4,5-Tetrahydrodipicolinate + NADP+ + H2O <=> (2S,4S)-4-Hydroxy-2,3,4,5-tetrahydrodipicolinate + NADPH + H+ (R04199, EC 1.17.1.8). Catalysed by 4-hydroxy-tetrahydrodipicolinate reductase: dapB.
Step 5: 2,3,4,5-Tetrahydrodipicolinate <=> LL-2,6-Diaminoheptanedioate. LL-2,6-Diaminoheptanedioate + 2-Oxoglutarate <=> 2,3,4,5-Tetrahydrodipicolinate + L-Glutamate + H2O (R07613, EC 2.6.1.83). Catalysed by LL-diaminopimelate aminotransferase: QNI29_10850.
Step 6: LL-2,6-Diaminoheptanedioate <=> meso-2,6-Diaminoheptanedioate (R02735, EC 5.1.1.7). Catalysed by diaminopimelate epimerase: dapF (QNI29_08185).
Step 7: meso-2,6-Diaminoheptanedioate <=> L-Lysine. meso-2,6-Diaminoheptanedioate <=> L-Lysine + CO2 (R00451, EC 4.1.1.20). Catalysed by diaminopimelate decarboxylase: lysA (QNI29_05690), lysA (QNI29_11860).

Reaction sequence 7:
Step 1: Phosphoenolpyruvate + D-Erythrose 4-phosphate <=> 2-Dehydro-3-deoxy-D-arabino-heptonate 7-phosphate. Phosphoenolpyruvate + D-Erythrose 4-phosphate + H2O <=> 2-Dehydro-3-deoxy-D-arabino-heptonate 7-phosphate + Orthophosphate (R01826, EC 2.5.1.54). Catalysed by 3-deoxy-7-phosphoheptulonate synthase / chorismate mutase: QNI29_16105.
Step 2: 2-Dehydro-3-deoxy-D-arabino-heptonate 7-phosphate <=> 3-Dehydroquinate. 2-Dehydro-3-deoxy-D-arabino-heptonate 7-phosphate <=> 3-Dehydroquinate + Orthophosphate (R03083, EC 4.2.3.4). Catalysed by 3-dehydroquinate synthase: aroB (QNI29_11525).
Step 3: 3-Dehydroquinate <=> 3-Dehydroshikimate. 3-Dehydroquinate <=> 3-Dehydroshikimate + H2O (R03084, EC 4.2.1.10). Catalysed by 3-dehydroquinate dehydratase II: aroQ (QNI29_14240).
Step 4: 3-Dehydroshikimate <=> Shikimate. Shikimate + NADP+ <=> 3-Dehydroshikimate + NADPH + H+ (R02413, EC 1.1.1.25). Catalysed by shikimate dehydrogenase: aroE (QNI29_14865).
Step 5: Shikimate <=> Shikimate 3-phosphate. ATP + Shikimate <=> ADP + Shikimate 3-phosphate (R02412, EC 2.7.1.71). Catalysed by shikimate kinase: QNI29_14320.
Step 6: Shikimate 3-phosphate <=> 5-O-(1-Carboxyvinyl)-3-phosphoshikimate. Phosphoenolpyruvate + Shikimate 3-phosphate <=> Orthophosphate + 5-O-(1-Carboxyvinyl)-3-phosphoshikimate (R03460, EC 2.5.1.19). Catalysed by 3-phosphoshikimate 1-carboxyvinyltransferase: aroA (QNI29_11505).
Step 7: 5-O-(1-Carboxyvinyl)-3-phosphoshikimate <=> Chorismate. 5-O-(1-Carboxyvinyl)-3-phosphoshikimate <=> Chorismate + Orthophosphate (R01714, EC 4.2.3.5). Catalysed by chorismate synthase: aroC (QNI29_11530).

Reaction sequence 8:
Step 1: Acetyl-CoA + Oxaloacetate <=> Citrate. Citrate + CoA <=> Acetyl-CoA + H2O + Oxaloacetate (R00351, EC 2.3.3.5). Catalysed by 2-methylcitrate synthase: citZ (QNI29_15810).
Step 2: Citrate <=> cis-Aconitate. Citrate <=> cis-Aconitate + H2O (R01325, EC 4.2.1.3). Catalysed by aconitate hydratase A / 2-methylisocitrate dehydratase: acnA (QNI29_10530).
Step 3: cis-Aconitate <=> Isocitrate. Isocitrate <=> cis-Aconitate + H2O (R01900, EC 4.2.1.3). Catalysed by aconitate hydratase A / 2-methylisocitrate dehydratase: acnA.
Step 4: Isocitrate <=> Glyoxylate. Isocitrate <=> Succinate + Glyoxylate (R00479, EC 4.1.3.1). Catalysed by isocitrate/methylisocitrate lyase: aceA (QNI29_01740).
Step 5: Acetyl-CoA + Glyoxylate <=> (S)-Malate. (S)-Malate + CoA <=> Acetyl-CoA + H2O + Glyoxylate (R00472, EC 2.3.3.9). Catalysed by malate synthase: aceB (QNI29_01745).
Step 6: (S)-Malate <=> Oxaloacetate. (S)-Malate + NAD+ <=> Oxaloacetate + NADH + H+ (R00342, EC 1.1.1.37). Catalysed by malate dehydrogenase: mdh (QNI29_15800).

Reaction sequence 9:
Step 1: L-Aspartate <=> 4-Phospho-L-aspartate. Reaction R00480 (dapG, QNI29_14100), as in step 1 of reaction sequence 6.
Step 2: 4-Phospho-L-aspartate <=> L-Aspartate 4-semialdehyde. Reaction R02291 (asd), as in step 2 of reaction sequence 6.
Step 3: L-Aspartate 4-semialdehyde <=> L-Homoserine. L-Homoserine + NAD+ <=> L-Aspartate 4-semialdehyde + NADH + H+ (R01773, EC 1.1.1.3). Catalysed by homoserine dehydrogenase: QNI29_05130, QNI29_12340. Alternatively: L-Homoserine + NADP+ <=> L-Aspartate 4-semialdehyde + NADPH + H+ (R01775, EC 1.1.1.3). Catalysed by homoserine dehydrogenase: QNI29_05130, QNI29_12340.
Step 4: L-Homoserine <=> O-Phospho-L-homoserine. ATP + L-Homoserine <=> ADP + O-Phospho-L-homoserine (R01771, EC 2.7.1.39). Catalysed by homoserine kinase: thrB (QNI29_05140).
Step 5: O-Phospho-L-homoserine <=> L-Threonine. O-Phospho-L-homoserine + H2O <=> L-Threonine + Orthophosphate (R01466, EC 4.2.3.1). Catalysed by threonine synthase: thrC (QNI29_05135).

Reaction sequence 10:
Step 1: L-Valine <=> 3-Methyl-2-oxobutanoic acid. Reaction R01214 (ilvE), as in step 5 of reaction sequence 1.
Step 2: 3-Methyl-2-oxobutanoic acid <=> 2-Dehydropantoate. 5,10-Methylenetetrahydrofolate + 3-Methyl-2-oxobutanoic acid + H2O <=> Tetrahydrofolate + 2-Dehydropantoate (R01226, EC 2.1.2.11). Catalysed by 3-methyl-2-oxobutanoate hydroxymethyltransferase: panB (QNI29_11415).
Step 3: 2-Dehydropantoate <=> (R)-Pantoate. (R)-Pantoate + NADP+ <=> 2-Dehydropantoate + NADPH + H+ (R02472, EC 1.1.1.169). Catalysed by 2-dehydropantoate 2-reductase: QNI29_09450.
Step 4: New starting compound: L-Aspartate <=> beta-Alanine. L-Aspartate <=> beta-Alanine + CO2 (R00489, EC 4.1.1.11). Catalysed by aspartate 1-decarboxylase: QNI29_11405.
Step 5: (R)-Pantoate + beta-Alanine <=> Pantothenate. ATP + (R)-Pantoate + beta-Alanine <=> AMP + Diphosphate + Pantothenate (R02473, EC 6.3.2.1). Catalysed by pantoate--beta-alanine ligase: panC (QNI29_11410).

Reaction sequence 11:
Step 1: 3-Methyl-2-oxobutanoic acid + Acetyl-CoA <=> alpha-Isopropylmalate. alpha-Isopropylmalate + CoA <=> Acetyl-CoA + 3-Methyl-2-oxobutanoic acid + H2O (R01213, EC 2.3.3.13). Catalysed by 2-isopropylmalate synthase: QNI29_07935.
Step 2: alpha-Isopropylmalate <=> (2R,3S)-3-Isopropylmalate. alpha-Isopropylmalate <=> 2-Isopropylmaleate + H2O (R03968, EC 4.2.1.33). Catalysed by 3-isopropylmalate/(R)-2-methylmalate dehydratase large subunit: leuC (QNI29_07925); 3-isopropylmalate/(R)-2-methylmalate dehydratase small subunit: leuD (QNI29_07920). Then: (2R,3S)-3-Isopropylmalate <=> 2-Isopropylmaleate + H2O (R04001, EC 4.2.1.33). Catalysed by 3-isopropylmalate/(R)-2-methylmalate dehydratase large subunit: leuC; 3-isopropylmalate/(R)-2-methylmalate dehydratase small subunit: leuD.
Step 3: (2R,3S)-3-Isopropylmalate => 4-Methyl-2-oxopentanoate. (2R,3S)-3-Isopropylmalate + NAD+ <=> (2S)-2-Isopropyl-3-oxosuccinate + NADH + H+ (R04426, EC 1.1.1.85). Catalysed by 3-isopropylmalate dehydrogenase: leuB (QNI29_07930). Then: 4-Methyl-2-oxopentanoate + CO2 <=> (2S)-2-Isopropyl-3-oxosuccinate (R01652). Non-enzymatic.

Reaction sequence 12:
Step 1: D-Glucose 1-phosphate <=> dTDP-glucose. dTTP + D-Glucose 1-phosphate <=> Diphosphate + dTDP-glucose (R02328, EC 2.7.7.24). Catalysed by glucose-1-phosphate thymidylyltransferase: rfbA (QNI29_19120).
Step 2: dTDP-glucose <=> dTDP-4-oxo-6-deoxy-D-glucose. dTDP-glucose <=> dTDP-4-oxo-6-deoxy-D-glucose + H2O (R06513, EC 4.2.1.46). Catalysed by dTDP-glucose 4,6-dehydratase: rfbB (QNI29_19105).
Step 3: dTDP-4-oxo-6-deoxy-D-glucose <=> dTDP-4-dehydro-beta-L-rhamnose (R06514, EC 5.1.3.13). Catalysed by dTDP-4-dehydrorhamnose 3,5-epimerase: rfbC (QNI29_19115).
Step 4: dTDP-4-dehydro-beta-L-rhamnose <=> dTDP-L-rhamnose. dTDP-L-rhamnose + NADP+ <=> dTDP-4-dehydro-beta-L-rhamnose + NADPH + H+ (R02777, EC 1.1.1.133). Catalysed by dTDP-4-dehydrorhamnose reductase: rfbD (QNI29_19110).

Reaction sequence 13:
Step 1: Dimethylallyl diphosphate + Isopentenyl diphosphate <=> Geranyl diphosphate. Dimethylallyl diphosphate + Isopentenyl diphosphate <=> Diphosphate + Geranyl diphosphate (R01658, EC 2.5.1.1). Catalysed by geranylgeranyl diphosphate synthase, type II: QNI29_14145.
Step 2: Geranyl diphosphate + Isopentenyl diphosphate <=> trans,trans-Farnesyl diphosphate. Geranyl diphosphate + Isopentenyl diphosphate <=> Diphosphate + trans,trans-Farnesyl diphosphate (R02003, EC 2.5.1.10). Catalysed by geranylgeranyl diphosphate synthase, type II: QNI29_14145.
Step 3: trans,trans-Farnesyl diphosphate + Isopentenyl diphosphate <=> Geranylgeranyl diphosphate. trans,trans-Farnesyl diphosphate + Isopentenyl diphosphate <=> Diphosphate + Geranylgeranyl diphosphate (R02061, EC 2.5.1.29). Catalysed by geranylgeranyl diphosphate synthase, type II: QNI29_14145.

Reaction sequence 14:
Step 1: L-Serine <=> O-Acetyl-L-serine. L-Serine + Acetyl-CoA <=> O-Acetyl-L-serine + CoA (R00586, EC 2.3.1.30). Catalysed by serine O-acetyltransferase: cysE (QNI29_00620).
Step 2: O-Acetyl-L-serine + Hydrogen sulfide <=> L-Cysteine. O-Acetyl-L-serine + Hydrogen sulfide <=> L-Cysteine + Acetate (R00897, EC 2.5.1.47). Catalysed by cysteine synthase: cysK (QNI29_00465), cysK (QNI29_20355).

Reaction sequence 15 (genes listed for only part of it):
Step 1: L-Glutamate <=> L-Glutamyl-tRNA(Glu). Reaction R05578. No gene is listed for this step.
Step 2: L-Glutamyl-tRNA(Glu) <=> (S)-4-Amino-5-oxopentanoate. L-Glutamyl-tRNA(Glu) + NADPH + H+ <=> (S)-4-Amino-5-oxopentanoate + tRNA(Glu) + NADP+ (R04109, EC 1.2.1.70). Catalysed by glutamyl-tRNA reductase: hemA (QNI29_15410).
Step 3: (S)-4-Amino-5-oxopentanoate <=> 5-Aminolevulinate. 5-Aminolevulinate <=> (S)-4-Amino-5-oxopentanoate (R02272, EC 5.4.3.8). Catalysed by glutamate-1-semialdehyde 2,1-aminomutase: QNI29_03120, hemL (QNI29_15385).
Step 4: 5-Aminolevulinate <=> Porphobilinogen. 2 5-Aminolevulinate <=> Porphobilinogen + 2 H2O (R00036, EC 4.2.1.24). Catalysed by porphobilinogen synthase: hemB (QNI29_15390).
Step 5: Porphobilinogen <=> Hydroxymethylbilane. 4 Porphobilinogen + H2O <=> Hydroxymethylbilane + 4 Ammonia (R00084, EC 2.5.1.61). Catalysed by hydroxymethylbilane synthase: hemC (QNI29_15400).
Step 6: Hydroxymethylbilane <=> Uroporphyrinogen III. Hydroxymethylbilane <=> Uroporphyrinogen III + H2O (R03165, EC 4.2.1.75). Catalysed by uroporphyrinogen-III synthase: QNI29_15395.
Step 7: Uroporphyrinogen III <=> Coproporphyrinogen III. Uroporphyrinogen III <=> Coproporphyrinogen III + 4 CO2 (R03197, EC 4.1.1.37). Catalysed by uroporphyrinogen decarboxylase: hemE (QNI29_04595).
Step 8: Coproporphyrinogen III <=> Protoporphyrinogen IX. Reaction R03220 or R06895. No gene is listed for this step.
Step 9: Protoporphyrinogen IX <=> Protoporphyrin. Protoporphyrinogen IX + 3 Oxygen <=> Protoporphyrin + 3 Hydrogen peroxide (R03222, EC 1.3.3.4). Catalysed by protoporphyrinogen/coproporphyrinogen III oxidase: hemY (QNI29_04605).
Step 10: Protoporphyrin <=> Heme. Protoporphyrin + Fe2+ <=> Heme + 2 H+ (R00310, EC 4.98.1.1). Catalysed by protoporphyrin/coproporphyrin ferrochelatase: hemH (QNI29_04600).

Reaction sequence 16:
Step 1: Chorismate <=> Anthranilate. Chorismate + Ammonia <=> Anthranilate + Pyruvate + H2O (R00985, EC 4.1.3.27). Catalysed by anthranilate synthase component I: trpE (QNI29_02835). Alternatively: Chorismate + L-Glutamine <=> Anthranilate + Pyruvate + L-Glutamate (R00986, EC 4.1.3.27). Catalysed by anthranilate synthase component I: trpE.
Step 2: Anthranilate <=> N-(5-Phospho-D-ribosyl)anthranilate. N-(5-Phospho-D-ribosyl)anthranilate + Diphosphate <=> Anthranilate + 5-Phospho-alpha-D-ribose 1-diphosphate (R01073, EC 2.4.2.18). Catalysed by anthranilate phosphoribosyltransferase: trpD (QNI29_02840).
Step 3: N-(5-Phospho-D-ribosyl)anthranilate <=> 1-(2-Carboxyphenylamino)-1-deoxy-D-ribulose 5-phosphate (R03509, EC 5.3.1.24). Catalysed by phosphoribosylanthranilate isomerase: QNI29_02850.
Step 4: 1-(2-Carboxyphenylamino)-1-deoxy-D-ribulose 5-phosphate <=> Indoleglycerol phosphate. 1-(2-Carboxyphenylamino)-1-deoxy-D-ribulose 5-phosphate <=> Indoleglycerol phosphate + CO2 + H2O (R03508, EC 4.1.1.48). Catalysed by indole-3-glycerol phosphate synthase: trpC (QNI29_02845).
Step 5: Indoleglycerol phosphate <=> L-Tryptophan. L-Serine + Indoleglycerol phosphate <=> L-Tryptophan + D-Glyceraldehyde 3-phosphate + H2O (R02722, EC 4.2.1.20). Catalysed by tryptophan synthase alpha chain: trpA (QNI29_02860); tryptophan synthase beta chain: trpB (QNI29_02855).

Reaction sequence 17 (genes listed for only part of it):
Step 1: Ammonia <=> L-Glutamine. ATP + L-Glutamate + Ammonia <=> ADP + Orthophosphate + L-Glutamine (R00253, EC 6.3.1.2). Catalysed by glutamine synthetase: glnA (QNI29_10440), glnA (QNI29_16560).
Step 2: L-Glutamine <=> Carbamoyl phosphate. 2 ATP + L-Glutamine + HCO3- + H2O <=> 2 ADP + Orthophosphate + L-Glutamate + Carbamoyl phosphate (R00575, EC 6.3.5.5). Catalysed by carbamoyl-phosphate synthase large subunit: carB (QNI29_09635), carB (QNI29_13810); carbamoyl-phosphate synthase small subunit: QNI29_09630, QNI29_13815.
Step 3: Carbamoyl phosphate <=> L-Citrulline. Carbamoyl phosphate + L-Ornithine <=> Orthophosphate + L-Citrulline (R01398, EC 2.1.3.3). Catalysed by ornithine carbamoyltransferase: argF (QNI29_13805).
Step 4: L-Citrulline <=> N-(L-Arginino)succinate. ATP + L-Citrulline + L-Aspartate <=> AMP + Diphosphate + N-(L-Arginino)succinate (R01954, EC 6.3.4.5). Catalysed by argininosuccinate synthase: QNI29_03270.
Step 5: N-(L-Arginino)succinate <=> L-Arginine. N-(L-Arginino)succinate <=> Fumarate + L-Arginine (R01086, EC 4.3.2.1). Catalysed by argininosuccinate lyase: argH (QNI29_03275).
Step 6: L-Arginine <=> CO2 + Ammonia. Reaction R13308. No gene is listed for this step.

Reaction sequence 18:
Step 1: Chorismate <=> Prephenate (R01715, EC 5.4.99.5). Catalysed by chorismate mutase: aroH (QNI29_11520); chorismate mutase: QNI29_15200; 3-deoxy-7-phosphoheptulonate synthase / chorismate mutase: QNI29_16105.
Step 2: Prephenate <=> Phenylpyruvate. Prephenate <=> Phenylpyruvate + H2O + CO2 (R01373, EC 4.2.1.51). Catalysed by prephenate dehydratase: pheA (QNI29_15195).
Step 3: Phenylpyruvate <=> L-Phenylalanine. L-Phenylalanine + 2-Oxoglutarate <=> Phenylpyruvate + L-Glutamate (R00694, EC 2.6.1.1, 2.6.1.9). Catalysed by aspartate aminotransferase: QNI29_11380; histidinol-phosphate aminotransferase: hisC.

Reaction sequence 19 (genes listed for only part of it):
Step 1: D-Glucose 1-phosphate <=> ADP-glucose. ATP + D-Glucose 1-phosphate <=> Diphosphate + ADP-glucose (R00948, EC 2.7.7.27). Catalysed by glucose-1-phosphate adenylyltransferase: glgD (QNI29_20570), QNI29_20575.
Step 2: ADP-glucose <=> Amylose. ADP-glucose + Amylose <=> ADP + Amylose (R02421, EC 2.4.1.21). Catalysed by starch synthase: QNI29_02710, glgA (QNI29_20565).
Step 3: Amylose <=> Starch (R02110, EC 2.4.1.18). Catalysed by 1,4-alpha-glucan branching enzyme: glgB (QNI29_20580).
Step 4: Starch <=> Maltodextrin. Reaction R11261. No gene is listed for this step.
Step 5: Maltodextrin <=> 1-alpha-D-[(1->4)-alpha-D-Glucosyl](n-1)-alpha-D-glucopyranoside. Reaction R01824. No gene is listed for this step.
Step 6: 1-alpha-D-[(1->4)-alpha-D-Glucosyl](n-1)-alpha-D-glucopyranoside <=> alpha,alpha-Trehalose. Reaction R11256. No gene is listed for this step.

Further reactions:
  trans,trans-Farnesyl diphosphate <=> Presqualene diphosphate. 2 trans,trans-Farnesyl diphosphate <=> Diphosphate + Presqualene diphosphate (R00702, EC 2.5.1.96). Catalysed by 4,4'-diapophytoene synthase: QNI29_08895.
  3-Oxo-OPC8-CoA <=> OPC6-CoA. OPC6-CoA + Acetyl-CoA <=> CoA + 3-Oxo-OPC8-CoA (R07891, EC 2.3.1.16). Catalysed by acetyl-CoA acyltransferase: QNI29_17150.
  3-Oxo-OPC6-CoA <=> OPC4-CoA. OPC4-CoA + Acetyl-CoA <=> CoA + 3-Oxo-OPC6-CoA (R07895, EC 2.3.1.16). Catalysed by acetyl-CoA acyltransferase: QNI29_17150.
  3-Oxo-OPC4-CoA <=> (+)-7-Isojasmonic acid CoA. (+)-7-Isojasmonic acid CoA + Acetyl-CoA <=> CoA + 3-Oxo-OPC4-CoA (R07899, EC 2.3.1.16). Catalysed by acetyl-CoA acyltransferase: QNI29_17150.
  15-cis-Phytoene <=> all-trans-Phytofluene. 15-cis-Phytoene + Acceptor <=> all-trans-Phytofluene + Reduced acceptor (R09692, EC 1.3.99.28, 1.3.99.29, 1.3.99.31). Catalysed by phytoene desaturase: crtI (QNI29_08885), crtI (QNI29_08890).
  all-trans-Phytofluene <=> all-trans-zeta-Carotene. all-trans-Phytofluene + Acceptor <=> all-trans-zeta-Carotene + Reduced acceptor (R04787, EC 1.3.99.28, 1.3.99.29, 1.3.99.31). Catalysed by phytoene desaturase: crtI.
  all-trans-zeta-Carotene <=> all-trans-Neurosporene. all-trans-zeta-Carotene + Reduced acceptor + Oxygen <=> all-trans-Neurosporene + 2 H2O + Acceptor (R04798, EC 1.3.99.26, 1.3.99.28, 1.3.99.31). Catalysed by phytoene desaturase: crtI.
  all-trans-Neurosporene <=> Lycopene. all-trans-Neurosporene + Reduced acceptor + Oxygen <=> Lycopene + Acceptor + 2 H2O (R04800, EC 1.3.99.26, 1.3.99.31). Catalysed by phytoene desaturase: crtI.
  Acetyl-CoA <=> Acetoacetyl-CoA. 2 Acetyl-CoA <=> CoA + Acetoacetyl-CoA (R00238, EC 2.3.1.16, 2.3.1.9). Catalysed by acetyl-CoA C-acetyltransferase: QNI29_04240, QNI29_19640; acetyl-CoA acyltransferase: QNI29_17150.
  Glycolate + Oxygen <=> Glyoxylate + Hydrogen peroxide (R00475, EC 1.1.3.15). Catalysed by glycolate dehydrogenase FAD-linked subunit: QNI29_07785, glcD (QNI29_20475); glycolate dehydrogenase iron-sulfur subunit: QNI29_07790, QNI29_20470.
  Hydrogen peroxide <=> Oxygen. 2 Hydrogen peroxide <=> Oxygen + 2 H2O (R00009, EC 1.11.1.6). Catalysed by catalase: QNI29_17180, QNI29_17300.
  Glycine <=> L-Serine. 5,10-Methylenetetrahydrofolate + Glycine + H2O <=> Tetrahydrofolate + L-Serine (R00945, EC 2.1.2.1). Catalysed by glycine hydroxymethyltransferase: glyA (QNI29_19470).
  Hydroxypyruvate <=> D-Glycerate. D-Glycerate + NAD+ <=> Hydroxypyruvate + NADH + H+ (R01388, EC 1.1.1.26). Catalysed by glyoxylate reductase: QNI29_16970.
  Glycine <=> Ammonia. Glycine + Tetrahydrofolate + NAD+ <=> 5,10-Methylenetetrahydrofolate + Ammonia + CO2 + NADH + H+ (R01221, EC 1.4.1.27). Catalysed by glycine cleavage system P protein (glycine dehydrogenase) subunit 1: gcvPA (QNI29_14295); glycine cleavage system P protein (glycine dehydrogenase) subunit 2: gcvPB (QNI29_14290); dihydrolipoyl dehydrogenase: lpdA (QNI29_09155), QNI29_12955, lpdA (QNI29_14060); glycine cleavage system T protein (aminomethyltransferase): gcvT (QNI29_14300); glycine cleavage system H protein: gcvH (QNI29_17135).
  2-Methoxy-6-all-trans-polyprenyl-1,4-benzoquinol <=> 5-Methoxy-2-methyl-3-(all-trans-polyprenyl)benzene-1,4-diol. S-Adenosyl-L-methionine + 2-Methoxy-6-all-trans-polyprenyl-1,4-benzoquinol <=> S-Adenosyl-L-homocysteine + 5-Methoxy-2-methyl-3-(all-trans-polyprenyl)benzene-1,4-diol (R09737, EC 2.1.1.201). Catalysed by demethylmenaquinone methyltransferase / 2-methoxy-6-polyprenyl-1,4-benzoquinol methylase: QNI29_11550.
  Anthraniloyl-CoA <=> 2-Methylquinolin-4-ol. Anthraniloyl-CoA + 2 Malonyl-CoA <=> 2-Methylquinolin-4-ol + 3 CO2 + 3 CoA (R12049, EC 2.3.1.-). Catalysed by acyl carrier protein: acpP (QNI29_09805).
  Indoleglycerol phosphate <=> Indole. Indoleglycerol phosphate <=> Indole + D-Glyceraldehyde 3-phosphate (R02340, EC 4.2.1.20). Catalysed by tryptophan synthase alpha chain: trpA; tryptophan synthase beta chain: trpB.
  L-Methionine <=> S-Adenosyl-L-methionine. Orthophosphate + Diphosphate + S-Adenosyl-L-methionine <=> ATP + L-Methionine + H2O (R00177, EC 2.5.1.6). Catalysed by S-adenosylmethionine synthetase: metK (QNI29_16425).
  Fe-coproporphyrin III <=> Heme. Fe-coproporphyrin III + 2 Hydrogen peroxide <=> Heme + 2 CO2 + 4 H2O (R11522, EC 1.3.98.5). Catalysed by hydrogen peroxide-dependent heme synthase: QNI29_19720.
  L-Arogenate <=> L-Phenylalanine. L-Arogenate <=> L-Phenylalanine + H2O + CO2 (R00691, EC 4.2.1.51). Catalysed by prephenate dehydratase: pheA.
  Cadaverine => N-Hydroxycadaverine. Cadaverine + FADH2 + Oxygen <=> N-Hydroxycadaverine + FAD + H2O (R13598, EC 1.14.13.-). Catalysed by putrescine/cadaverine/1,3-diaminopropane N-hydroxylase: QNI29_00140, QNI29_10910.
  Presqualene diphosphate <=> 4,4'-Diapophytoene. Presqualene diphosphate <=> 4,4'-Diapophytoene + Diphosphate (R09793, EC 2.5.1.96). Catalysed by 4,4'-diapophytoene synthase: QNI29_08895.
  trans,trans-Farnesyl diphosphate <=> di-trans,poly-cis-Undecaprenyl diphosphate. trans,trans-Farnesyl diphosphate + 8 Isopentenyl diphosphate <=> di-trans,poly-cis-Undecaprenyl diphosphate + 8 Diphosphate (R06447, EC 2.5.1.31). Catalysed by undecaprenyl diphosphate synthase: QNI29_10130.
  trans,trans-Farnesyl diphosphate <=> all-trans-Heptaprenyl diphosphate. trans,trans-Farnesyl diphosphate + 4 Isopentenyl diphosphate <=> all-trans-Heptaprenyl diphosphate + 4 Diphosphate (R09247, EC 2.5.1.30). Catalysed by heptaprenyl diphosphate synthase component 1: QNI29_11555; heptaprenyl diphosphate synthase component 2: hepT (QNI29_11545).
  Acyl-carrier protein + Malonyl-CoA <=> Malonyl-[acyl-carrier protein]. Malonyl-CoA + Acyl-carrier protein <=> CoA + Malonyl-[acyl-carrier protein] (R01626, EC 2.3.1.39). Catalysed by [acyl-carrier-protein] S-malonyltransferase: fabD (QNI29_09795).

This pathway is Biosynthesis of secondary metabolites - Pontibacillus chungwhensis.
KEGG pathway pchu01110
Class: Pathway map
